Pathway: 2-Oxocarboxylic acid metabolism - Thermosynechococcus sp. CL-1
KEGG pathway thec01210
Organism: Thermosynechococcus sp. CL-1 (Prokaryotes > Bacteria > Cyanobacteriota > Thermosynechococcus)
Genes are placed on KEGG's reference pathway by orthology. The organism may not use every step.
Only part of this genome's gene assignments is listed here.
Class: Pathway map

Valine/isoleucine biosynthesis, pyruvate => valine / 2-oxobutanoate => isoleucine (module M00019, complete in this genome)
Step 1: Pyruvate => (S)-2-Acetolactate. (S)-2-Acetolactate + CO2 <=> 2 Pyruvate (R00226, EC 2.2.1.6). Catalysed by acetolactate synthase I/III small subunit: ilvN (FFX45_01600).
Step 2: (S)-2-Acetolactate <=> 3-Hydroxy-3-methyl-2-oxobutanoic acid (R05071, EC 1.1.1.86). Catalysed by ketol-acid reductoisomerase: ilvC (FFX45_04385).
Step 3: 3-Hydroxy-3-methyl-2-oxobutanoic acid => (R)-2,3-Dihydroxy-3-methylbutanoate. (R)-2,3-Dihydroxy-3-methylbutanoate + NADP+ <=> 3-Hydroxy-3-methyl-2-oxobutanoic acid + NADPH + H+ (R04440, EC 1.1.1.86). Catalysed by ketol-acid reductoisomerase: ilvC.
- Alternative to steps 2-3: (S)-2-Acetolactate => (R)-2,3-Dihydroxy-3-methylbutanoate. (R)-2,3-Dihydroxy-3-methylbutanoate + NADP+ <=> (S)-2-Acetolactate + NADPH + H+ (R04439, EC 1.1.1.86). Catalysed by ketol-acid reductoisomerase: ilvC.
Step 4: (R)-2,3-Dihydroxy-3-methylbutanoate => 3-Methyl-2-oxobutanoic acid. (R)-2,3-Dihydroxy-3-methylbutanoate <=> 3-Methyl-2-oxobutanoic acid + H2O (R04441, EC 4.2.1.9). Catalysed by dihydroxy-acid dehydratase: ilvD (FFX45_11560).
Step 5: 3-Methyl-2-oxobutanoic acid <=> L-Valine. L-Valine + 2-Oxoglutarate <=> 3-Methyl-2-oxobutanoic acid + L-Glutamate (R01214, EC 2.6.1.42). Catalysed by branched-chain amino acid aminotransferase: FFX45_10830.
Step 6: New starting compound: 2-Oxobutanoate => (S)-2-Aceto-2-hydroxybutanoate. Pyruvate + 2-Oxobutanoate <=> (S)-2-Aceto-2-hydroxybutanoate + CO2 (R08648, EC 2.2.1.6). Catalysed by acetolactate synthase I/III small subunit: ilvN.
Step 7: (S)-2-Aceto-2-hydroxybutanoate <=> (R)-3-Hydroxy-3-methyl-2-oxopentanoate (R05069, EC 1.1.1.86). Catalysed by ketol-acid reductoisomerase: ilvC.
Step 8: (R)-3-Hydroxy-3-methyl-2-oxopentanoate => (R)-2,3-Dihydroxy-3-methylpentanoate. (R)-2,3-Dihydroxy-3-methylpentanoate + NADP+ <=> (R)-3-Hydroxy-3-methyl-2-oxopentanoate + NADPH + H+ (R05068, EC 1.1.1.86). Catalysed by ketol-acid reductoisomerase: ilvC.
Step 9: (R)-2,3-Dihydroxy-3-methylpentanoate => (S)-3-Methyl-2-oxopentanoic acid. (R)-2,3-Dihydroxy-3-methylpentanoate <=> (S)-3-Methyl-2-oxopentanoic acid + H2O (R05070, EC 4.2.1.9). Catalysed by dihydroxy-acid dehydratase: ilvD.
Step 10: (S)-3-Methyl-2-oxopentanoic acid <=> L-Isoleucine. L-Isoleucine + 2-Oxoglutarate <=> (S)-3-Methyl-2-oxopentanoic acid + L-Glutamate (R02199, EC 2.6.1.42). Catalysed by branched-chain amino acid aminotransferase: FFX45_10830.

Ornithine biosynthesis, glutamate => ornithine (module M00028, complete in this genome)
Step 1: L-Glutamate => N-Acetyl-L-glutamate. Acetyl-CoA + L-Glutamate <=> CoA + N-Acetyl-L-glutamate (R00259, EC 2.3.1.1). Catalysed by glutamate N-acetyltransferase / amino-acid N-acetyltransferase: argJ (FFX45_02935).
Step 2: N-Acetyl-L-glutamate => N-Acetyl-L-glutamate 5-phosphate. ATP + N-Acetyl-L-glutamate <=> ADP + N-Acetyl-L-glutamate 5-phosphate (R02649, EC 2.7.2.8). Catalysed by acetylglutamate kinase: argB (FFX45_08935).
Step 3: N-Acetyl-L-glutamate 5-phosphate => N-Acetyl-L-glutamate 5-semialdehyde. Reaction R03443.
Step 4: N-Acetyl-L-glutamate 5-semialdehyde => N-Acetylornithine. N-Acetylornithine + 2-Oxoglutarate <=> N-Acetyl-L-glutamate 5-semialdehyde + L-Glutamate (R02283, EC 2.6.1.11). Catalysed by acetylornithine/N-succinyldiaminopimelate aminotransferase: FFX45_11350.
Step 5: N-Acetylornithine => L-Ornithine. N-Acetylornithine + L-Glutamate <=> L-Ornithine + N-Acetyl-L-glutamate (R02282, EC 2.3.1.35). Catalysed by glutamate N-acetyltransferase / amino-acid N-acetyltransferase: argJ.

Citrate cycle, first carbon oxidation, oxaloacetate => 2-oxoglutarate (module M00010, complete in this genome)
Step 1: Oxaloacetate + Acetyl-CoA => Citrate. Reaction R00351.
Step 2: Citrate => Isocitrate. Citrate <=> cis-Aconitate + H2O (R01325, EC 4.2.1.3). Catalysed by aconitate hydratase 2 / 2-methylisocitrate dehydratase: acnB (FFX45_10445). Then: Isocitrate <=> cis-Aconitate + H2O (R01900, EC 4.2.1.3). Catalysed by aconitate hydratase 2 / 2-methylisocitrate dehydratase: acnB. Alternatively: Citrate <=> Isocitrate (R01324, EC 4.2.1.3). Catalysed by aconitate hydratase 2 / 2-methylisocitrate dehydratase: acnB.
Step 3: Isocitrate => 2-Oxoglutarate. Isocitrate + NAD+ <=> 2-Oxoglutarate + CO2 + NADH + H+ (R00709, EC 1.1.1.41). Catalysed by isocitrate dehydrogenase (NAD+): FFX45_00590.

Leucine biosynthesis, 2-oxoisovalerate => 2-oxoisocaproate (module M00432, complete in this genome)
Step 1: 3-Methyl-2-oxobutanoic acid + Acetyl-CoA => alpha-Isopropylmalate. alpha-Isopropylmalate + CoA <=> Acetyl-CoA + 3-Methyl-2-oxobutanoic acid + H2O (R01213, EC 2.3.3.13). Catalysed by 2-isopropylmalate synthase: FFX45_08995.
Step 2: alpha-Isopropylmalate => (2R,3S)-3-Isopropylmalate. alpha-Isopropylmalate <=> 2-Isopropylmaleate + H2O (R03968, EC 4.2.1.33). Catalysed by 3-isopropylmalate/(R)-2-methylmalate dehydratase large subunit: leuC (FFX45_01090); 3-isopropylmalate/(R)-2-methylmalate dehydratase small subunit: leuD (FFX45_02375). Then: (2R,3S)-3-Isopropylmalate <=> 2-Isopropylmaleate + H2O (R04001, EC 4.2.1.33). Catalysed by 3-isopropylmalate/(R)-2-methylmalate dehydratase large subunit: leuC; 3-isopropylmalate/(R)-2-methylmalate dehydratase small subunit: leuD.
Step 3: (2R,3S)-3-Isopropylmalate => 4-Methyl-2-oxopentanoate. (2R,3S)-3-Isopropylmalate + NAD+ <=> (2S)-2-Isopropyl-3-oxosuccinate + NADH + H+ (R04426, EC 1.1.1.85). Catalysed by 3-isopropylmalate dehydrogenase: leuB (FFX45_05960). Then: 4-Methyl-2-oxopentanoate + CO2 <=> (2S)-2-Isopropyl-3-oxosuccinate (R01652). Non-enzymatic.

Isoleucine biosynthesis, pyruvate => 2-oxobutanoate (module M00535, partly present)
Step 1: Pyruvate => (R)-2-Methylmalate. Reaction R07399.
Step 2: (R)-2-Methylmalate => 2-Methylmaleate. (R)-2-Methylmalate <=> 2-Methylmaleate + H2O (R03896, EC 4.2.1.35). Catalysed by 3-isopropylmalate/(R)-2-methylmalate dehydratase large subunit: leuC; 3-isopropylmalate/(R)-2-methylmalate dehydratase small subunit: leuD.
Step 3: 2-Methylmaleate => D-erythro-3-Methylmalate. 2-Methylmaleate + H2O <=> D-erythro-3-Methylmalate (R03898, EC 4.2.1.35). Catalysed by 3-isopropylmalate/(R)-2-methylmalate dehydratase large subunit: leuC; 3-isopropylmalate/(R)-2-methylmalate dehydratase small subunit: leuD.
Step 4: D-erythro-3-Methylmalate => 2-Oxobutanoate. 2-Oxobutanoate + CO2 + NADH + H+ <=> D-erythro-3-Methylmalate + NAD+ (R00994, EC 1.1.1.85). Catalysed by 3-isopropylmalate dehydrogenase: leuB.

Further reactions
- 2-Oxoglutarate => Succinyl-CoA. 2-Oxoglutarate + CoA + NAD+ <=> Succinyl-CoA + CO2 + NADH + H+ (R08549, EC 1.2.1.105). Catalysed by dihydrolipoyl dehydrogenase: lpdA (FFX45_01660).
- 2-Oxoadipate => Glutaryl-CoA. 2-Oxoadipate + CoA + NAD+ <=> Glutaryl-CoA + CO2 + NADH + H+ (R01933, EC 1.2.1.-). Catalysed by dihydrolipoyl dehydrogenase: lpdA.
- Pyruvate => Acetyl-CoA. Pyruvate + CoA + NAD+ <=> Acetyl-CoA + CO2 + NADH + H+ (R00209, EC 1.2.1.104). Catalysed by pyruvate dehydrogenase E1 component subunit alpha: pdhA (FFX45_10565); dihydrolipoyl dehydrogenase: lpdA; pyruvate dehydrogenase E2 component (dihydrolipoyllysine-residue acetyltransferase): FFX45_09700.
- 3-Methyl-2-oxobutanoic acid => 2-Methylpropanoyl-CoA. 3-Methyl-2-oxobutanoic acid + CoA + NAD+ <=> 2-Methylpropanoyl-CoA + CO2 + NADH + H+ (R01210, EC 1.2.1.25). Catalysed by dihydrolipoyl dehydrogenase: lpdA.
- 2-Oxobutanoate <=> (S)-2-Aminobutanoate. (S)-2-Aminobutanoate + 2-Oxoglutarate <=> 2-Oxobutanoate + L-Glutamate (R10991, EC 2.6.1.42). Catalysed by branched-chain amino acid aminotransferase: FFX45_10830.
- (S)-3-Methyl-2-oxopentanoic acid => (S)-2-Methylbutanoyl-CoA. (S)-3-Methyl-2-oxopentanoic acid + CoA + NAD+ <=> (S)-2-Methylbutanoyl-CoA + CO2 + NADH + H+ (R03171, EC 1.2.1.25). Catalysed by dihydrolipoyl dehydrogenase: lpdA.
- alpha-Isopropylmalate => (2R,3S)-3-Isopropylmalate. (2R,3S)-3-Isopropylmalate <=> alpha-Isopropylmalate (R10170, EC 4.2.1.33). Catalysed by 3-isopropylmalate/(R)-2-methylmalate dehydratase large subunit: leuC; 3-isopropylmalate/(R)-2-methylmalate dehydratase small subunit: leuD.
- (2R,3S)-3-Isopropylmalate => 4-Methyl-2-oxopentanoate. (2R,3S)-3-Isopropylmalate + NAD+ <=> 4-Methyl-2-oxopentanoate + CO2 + NADH + H+ (R10052, EC 1.1.1.85). Catalysed by 3-isopropylmalate dehydrogenase: leuB.
- 4-Methyl-2-oxopentanoate <=> L-Leucine. L-Leucine + 2-Oxoglutarate <=> 4-Methyl-2-oxopentanoate + L-Glutamate (R01090, EC 2.6.1.42). Catalysed by branched-chain amino acid aminotransferase: FFX45_10830.
- 4-Methyl-2-oxopentanoate => 3-Methylbutanoyl-CoA. 4-Methyl-2-oxopentanoate + CoA + NAD+ <=> 3-Methylbutanoyl-CoA + CO2 + NADH + H+ (R01651, EC 1.2.1.25). Catalysed by dihydrolipoyl dehydrogenase: lpdA.
- 2-(2'-Methylthio)ethylmalic acid <=> 3-(2'-Methylthio)ethylmalic acid (R08620, EC 4.2.1.170). Catalysed by 3-isopropylmalate/(R)-2-methylmalate dehydratase large subunit: leuC.
- Links 2-Oxo-5-methylthiopentanoic acid and Homomethionine. 2-Oxo-5-methylthiopentanoic acid + L-Amino acid <=> Homomethionine + 2-Oxo acid (R08622, EC 2.6.1.-). Catalysed by branched-chain amino acid aminotransferase: FFX45_10830.
- 2-(3'-Methylthio)propylmalic acid <=> 3-(3'-Methylthio)propylmalic acid (R08624, EC 4.2.1.170). Catalysed by 3-isopropylmalate/(R)-2-methylmalate dehydratase large subunit: leuC.
- Links 2-Oxo-6-methylthiohexanoic acid and Dihomomethionine. 2-Oxo-6-methylthiohexanoic acid + L-Amino acid <=> Dihomomethionine + 2-Oxo acid (R08626, EC 2.6.1.-). Catalysed by branched-chain amino acid aminotransferase: FFX45_10830.
- 2-(4'-Methylthio)butylmalic acid <=> 3-(4'-Methylthio)butylmalic acid (R08628, EC 4.2.1.170). Catalysed by 3-isopropylmalate/(R)-2-methylmalate dehydratase large subunit: leuC.
- 2-(5'-Methylthio)pentylmalic acid <=> 3-(5'-Methylthio)pentylmalic acid (R08634, EC 4.2.1.170). Catalysed by 3-isopropylmalate/(R)-2-methylmalate dehydratase large subunit: leuC.
- 2-(6'-Methylthio)hexylmalic acid <=> 3-(6'-Methylthio)hexylmalic acid (R08641, EC 4.2.1.170). Catalysed by 3-isopropylmalate/(R)-2-methylmalate dehydratase large subunit: leuC.
- 2-(7'-Methylthio)heptylmalic acid <=> 3-(7'-Methylthio)heptylmalic acid (R08645, EC 4.2.1.170). Catalysed by 3-isopropylmalate/(R)-2-methylmalate dehydratase large subunit: leuC.

Modules complete in this genome
- Valine/isoleucine biosynthesis, pyruvate => valine / 2-oxobutanoate => isoleucine (M00019)
- Ornithine biosynthesis, glutamate => ornithine (M00028)
- Citrate cycle, first carbon oxidation, oxaloacetate => 2-oxoglutarate (M00010)
- Leucine biosynthesis, 2-oxoisovalerate => 2-oxoisocaproate (M00432)
